One subsystem of Path2Models BMID000000140820, a genome-scale metabolic model of Coxiella burnetii (strain CbuK_Q154): 1 reaction and 4 genes.
The model assigns no subsystems; reactions are grouped by the KEGG pathway of their KEGG reaction, so a group may be only a fragment of its pathway. Arrows are two-way because the pipeline did not curate directions.

1. Acetyl-CoA:carbon-dioxide ligase (ADP-forming), EC 6.4.1.2
   H(+) + malonyl-CoA(5-) + ADP + phosphate ⇌ acetyl-CoA(4-) + ATP + bicarbonate  (intracellular)
   Genes: CbuK_0281 or CbuK_0282 or CbuK_0758 or CbuK_1738
   KEGG R00742

Subsystem: Tetracycline biosynthesis